Exchange and demand reactions in an organism or community that the file does not name
Subsystem of lane821s003038_bin.1.o (franciscozorrilla/soil_auxo), a genome-scale metabolic model of an organism or community that the file does not name. It holds 192 reactions.

Boundary reactions, cytosol, leaves the system: Heme O C49H56FeN4O5; Lipoate (protein bound); Siroheme.

Boundary reactions, extracellular space, both ways: (S)-Propane-1,2-diol; 1,4-alpha-D-glucan; 2',3'-Cyclic AMP; 2',3'-Cyclic CMP; 2',3'-Cyclic GMP; 2',3'-Cyclic UMP; 2,5-diketo-D-gluconate; 2 Hydroxymethyl phenol; 2 methylbutyraldehyde; 3 AMP; 3 CMP; 3 Hydroxyphenylacetic acid C8H8O3; 3 UMP; 4-Aminobutanoate; 4-Hydroxy-benzyl alcohol; 4-Hydroxyphenylacetate; Trans 4 Hydroxy L proline; 5-Oxoproline; L Arabinitol; Acetaldehyde; N-Acetyl-D-glucosamine; R Acetoin; Adenosine; Agmatine; Beta-Alanine; Ala L asp L; Ala L glu L; D-Alanine; L-Alanine; Allantoin; N-Acetyl-D-glucosamine(anhydrous)N-Acetylmuramic acid; L-Arabinose; Arbutin; L-Arginine; L-Asparagine; Biotin; Butanesulfonate; Calcium; Cellobiose; Cys Gly; Choline; Choline sulfate; Trans-Cinnamate; Citrate; Chloride; CO2; Co2+; Cytosine; Copper; L-Cysteine; Cytidine; Deoxyadenosine; Decanoate (n-C10:0); Deoxycytidine; Dextrin; 4,5-dihydroxy-2,3-pentanedione; Deoxyribose; Ethanolamine; Fe2+; Iron (Fe3+); Ferrypyoverdine P putida KT2440 specific; Fe-enterobactin; Folate; Formate; D-Fructose; Fructoselysine; Fumarate; D-Galactose; D-Galactarate; L-Galactonate; D Galactarate; Galactitol; D-Galacturonate; D-Glucosamine; D-Glucose; D Gluconate; D-Gluconate; D-Glucarate; D-Glucuronate; L-Glutamine; L-Glutamate; Gly asn L; Gly asp L; Glycine; Gly glu L; Gly pro L C7H12N2O3; Glycine betaine; Glycerol 3-phosphate; (R)-Glycerate; Glycerol; Glycolate; Guanosine; Oxidized glutathione; Reduced glutathione; Guanine; Hydrogen peroxide; H2O; Hydrogen sulfide; H+; Bicarbonate; Hexanesulfonate; L-Histidine; Hydroquinone; Hexanoate (n-C6:0); Hypoxanthine; L-Isoleucine; Myo-Inositol; Inosine; Potassium; L-Lactate; Lactose; L-Leucine; Lipoate; L-Lysine; D-Malate; L-Malate; Maltose; Maltohexaose; D-Mannose; Melibiose; Methanol; Met L ala L C8H16N2O3S; D-Methionine; L-Methionine; L methionine R oxide; L Methionine S oxide; Magnesium; S-Methyl-L-methionine; Manganese; D-Mannitol; Methanesulfonate; Nitrous oxide; Ammonium; Nitrite; Nitrate; Nitric oxide; O2; Oxaloacetate; Octanoate (n-C8:0); L Ornithine; Orotate; Oxalate; Pentanesulfonate; L-Phenylalanine; Phosphate; (R)-Pantothenate; Propanoyl phosphate; 1-Propanol; L-Proline; L-Prolinylglycine.

Boundary reactions, extracellular space, both ways: Psicoselysine; Putrescine; Pyridoxine; Pyoverdine P putida specific; Raffinose; D-Ribose; Riboflavin C17H20N4O6; L-Rhamnose; Sulfur; Salmochelin-S4; Salicin; D-Serine; L-Serine; Shikimate; Sulfite; Sulfate; Spermidine; Succinate; Sucrose; L-tartrate; Taurine; Tetrathionate; Thiamin; L-Threonine; Thymidine; Toluene; Trehalose; L-Tryptophan; L-Tyrosine; Undecaprenyl diphosphate; Undecaprenyl phosphate; Uracil; Urate; Uridine; L-Valine; Xanthine; Xanthosine; D-Xylose; Zinc.